Artificial reactions in Homo sapiens
Subsystem of model_modified (SysBioChalmers/EnzymeConstrained_humanModels), a genome-scale metabolic model of Homo sapiens. It holds 8 reactions.

1. HMR_9725
   NADP+ [cytosol] + NADPH [nucleus] <-> NADP+ [nucleus] + NADPH [cytosol]

2. vitaminA
   11-cis-retinol [cytosol] + 18-hydroxy-all-trans-retinoate [cytosol] + 18-hydroxy-all-trans-retinoate [endoplasmic reticulum] + 4-hydroxyvitamin A1 [cytosol] + 4-hydroxyvitamin A1 [endoplasmic reticulum] + 4-OH-13-cis-retinal [cytosol] + 4-OH-13-cis-retinal [endoplasmic reticulum] + 4-OH-retinal [cytosol] + 4-OH-retinal [endoplasmic reticulum] + 4-oxo-13-cis-retinoate [endoplasmic reticulum] + 4-oxo-9-cis-retinal [cytosol] + 4-oxo-9-cis-retinal [endoplasmic reticulum] + 4-oxo-9-cis-retinoyl-beta-glucuronide [cytosol] + 4-oxo-9-cis-retinoyl-beta-glucuronide [endoplasmic reticulum] + 4-oxo-all-trans-retinoate [cytosol] + 4-oxo-all-trans-retinoate [endoplasmic reticulum] + 4-oxoretinol [cytosol] + 5,8-epoxy-13-cis-retinoate [cytosol] + 9-cis-retinol [cytosol] + N-retinylidene-N-retinylethanolamine [cytosol] -> vitamin A derivatives [cytosol]

3. cofactors_vitamins
   N6-(lipoyl)lysine [cytosol] + biotin [cytosol] + CoA [cytosol] + cobamide-coenzyme [mitochondria] + cytochrome-C [mitochondria] + FADH2 [cytosol] + L-carnitine [cytosol] + NADH [cytosol] + NADPH [cytosol] + riboflavin [cytosol] + tetrahydrobiopterin [cytosol] + THF [cytosol] + ubiquinol [mitochondria] + 0.1 vitamin A derivatives [cytosol] + 0.1 vitamin D derivatives [cytosol] + 0.1 vitamin E derivatives [cytosol] -> cofactors and vitamins [cytosol]

4. biomass_components
   alanine [cytosol] + arginine [cytosol] + asparagine [cytosol] + aspartate [cytosol] + cholesterol [cytosol] + cholesterol-ester pool [endoplasmic reticulum] + CL pool [cytosol] + cysteine [cytosol] + DNA [nucleus] + DNA-5-methylcytosine [nucleus] + glutamate [cytosol] + glutamine [cytosol] + glycine [cytosol] + histidine [cytosol] + isoleucine [cytosol] + leucine [cytosol] + lipid droplet [cytosol] + lysine [cytosol] + methionine [cytosol] + phenylalanine [cytosol] + phosphatidate-LD-TAG pool [cytosol] + PI pool [cytosol] + proline [cytosol] + RNA [cytosol] + serine [cytosol] + SM pool [cytosol] + threonine [cytosol] + tryptophan [cytosol] + tyrosine [cytosol] + valine [cytosol] + glycogen [cytosol] + cofactors and vitamins [cytosol] -> biomass [cytosol]

5. vitaminD
   24-oxo-1alpha,23,25-trihydroxyvitamin D3 [cytosol] + 24-oxo-1alpha,23,25-trihydroxyvitamin D3 [mitochondria] + 25-hydroxyvitamin D3-26,23-lactone [cytosol] + 25-hydroxyvitamin D3-26,23-lactone [mitochondria] -> vitamin D derivatives [cytosol]

6. vitaminE
   3-carboxy-alpha-chromanol + gamma-CEHC-glucuronide -> vitamin E derivatives  (cytosol)

7. HMR_10017
   ATP + 0.1914 margaric acid + 0.1001 myristic acid + 0.0825 oleate + 1.0027 palmitate + 0.3868 pentadecylic acid + sn-glycerol-3-phosphate + 0.2365 stearate -> AMP + PPi + phosphatidate  (cytosol)

8. biomass_HepG2
   150 ATP [cytosol] + 0.04 cholesterol [cytosol] + 0.09 DNA [nucleus] + 150 H2O [cytosol] + 0.11 RNA [cytosol] + 0.02 glycogen [cytosol] + 0.05 fatty acid pool [cytosol] + 0.01 heparan sulfate [cytosol] + 0.557 metabolite pool [cytosol] + 0.12 phosphatidyl pool [cytosol] + 4.71 protein pool [cytosol] -> 150 ADP [cytosol] + 150 Pi [cytosol] + biomass [cytosol]